A KEGG organism pathway
Organism: Methylotenera mobilis (Prokaryotes > Bacteria > Betaproteobacteria > Methylotenera)
Derived from the reference map by orthology, which does not show that the pathway is active here.

Reaction sequence 1:
1. Pyruvate => (S)-2-Acetolactate. (S)-2-Acetolactate + CO2 <=> 2 Pyruvate (R00226, EC 2.2.1.6). Catalysed by acetolactate synthase I/II/III large subunit: Mmol_0618; acetolactate synthase I/III small subunit: Mmol_0617.
2. (S)-2-Acetolactate <=> 3-Hydroxy-3-methyl-2-oxobutanoic acid (R05071, EC 1.1.1.86). Catalysed by ketol-acid reductoisomerase: Mmol_0616.
3. 3-Hydroxy-3-methyl-2-oxobutanoic acid => (R)-2,3-Dihydroxy-3-methylbutanoate. (R)-2,3-Dihydroxy-3-methylbutanoate + NADP+ <=> 3-Hydroxy-3-methyl-2-oxobutanoic acid + NADPH + H+ (R04440, EC 1.1.1.86). Catalysed by ketol-acid reductoisomerase: Mmol_0616.
* Alternative to steps 2-3: (S)-2-Acetolactate => (R)-2,3-Dihydroxy-3-methylbutanoate. (R)-2,3-Dihydroxy-3-methylbutanoate + NADP+ <=> (S)-2-Acetolactate + NADPH + H+ (R04439, EC 1.1.1.86). Catalysed by ketol-acid reductoisomerase: Mmol_0616.
4. (R)-2,3-Dihydroxy-3-methylbutanoate => 3-Methyl-2-oxobutanoic acid. (R)-2,3-Dihydroxy-3-methylbutanoate <=> 3-Methyl-2-oxobutanoic acid + H2O (R04441, EC 4.2.1.9). Catalysed by dihydroxy-acid dehydratase: Mmol_0396.
5. 3-Methyl-2-oxobutanoic acid <=> L-Valine. L-Valine + 2-Oxoglutarate <=> 3-Methyl-2-oxobutanoic acid + L-Glutamate (R01214, EC 2.6.1.42). Catalysed by branched-chain amino acid aminotransferase: Mmol_1879.
6. New starting compound: 2-Oxobutanoate => (S)-2-Aceto-2-hydroxybutanoate. Pyruvate + 2-Oxobutanoate <=> (S)-2-Aceto-2-hydroxybutanoate + CO2 (R08648, EC 2.2.1.6). Catalysed by acetolactate synthase I/II/III large subunit: Mmol_0618; acetolactate synthase I/III small subunit: Mmol_0617.
7. (S)-2-Aceto-2-hydroxybutanoate <=> (R)-3-Hydroxy-3-methyl-2-oxopentanoate (R05069, EC 1.1.1.86). Catalysed by ketol-acid reductoisomerase: Mmol_0616.
8. (R)-3-Hydroxy-3-methyl-2-oxopentanoate => (R)-2,3-Dihydroxy-3-methylpentanoate. (R)-2,3-Dihydroxy-3-methylpentanoate + NADP+ <=> (R)-3-Hydroxy-3-methyl-2-oxopentanoate + NADPH + H+ (R05068, EC 1.1.1.86). Catalysed by ketol-acid reductoisomerase: Mmol_0616.
9. (R)-2,3-Dihydroxy-3-methylpentanoate => (S)-3-Methyl-2-oxopentanoic acid. (R)-2,3-Dihydroxy-3-methylpentanoate <=> (S)-3-Methyl-2-oxopentanoic acid + H2O (R05070, EC 4.2.1.9). Catalysed by dihydroxy-acid dehydratase: Mmol_0396.
10. (S)-3-Methyl-2-oxopentanoic acid <=> L-Isoleucine. L-Isoleucine + 2-Oxoglutarate <=> (S)-3-Methyl-2-oxopentanoic acid + L-Glutamate (R02199, EC 2.6.1.42). Catalysed by branched-chain amino acid aminotransferase: Mmol_1879.

Reaction sequence 2:
1. Oxaloacetate + Acetyl-CoA => Citrate. Citrate + CoA <=> Acetyl-CoA + H2O + Oxaloacetate (R00351, EC 2.3.3.1, 2.3.3.5). Catalysed by citrate synthase: Mmol_0197; 2-methylcitrate synthase: Mmol_0749.
2. Citrate => Isocitrate. Citrate <=> cis-Aconitate + H2O (R01325, EC 4.2.1.3). Catalysed by aconitate hydratase 2 / 2-methylisocitrate dehydratase: Mmol_0766. Then: Isocitrate <=> cis-Aconitate + H2O (R01900, EC 4.2.1.3). Catalysed by aconitate hydratase 2 / 2-methylisocitrate dehydratase: Mmol_0766. Alternatively: Citrate <=> Isocitrate (R01324, EC 4.2.1.3). Catalysed by aconitate hydratase 2 / 2-methylisocitrate dehydratase: Mmol_0766.
3. Isocitrate => 2-Oxoglutarate. Isocitrate + NADP+ <=> Oxalosuccinate + NADPH + H+ (R01899, EC 1.1.1.42). Catalysed by isocitrate dehydrogenase: Mmol_0597. Then: Oxalosuccinate <=> 2-Oxoglutarate + CO2 (R00268, EC 1.1.1.42). Catalysed by isocitrate dehydrogenase: Mmol_0597. Alternatively: Isocitrate + NADP+ <=> 2-Oxoglutarate + CO2 + NADPH + H+ (R00267, EC 1.1.1.42). Catalysed by isocitrate dehydrogenase: Mmol_0597.

Reaction sequence 3:
1. L-Glutamate => N-Acetyl-L-glutamate. Acetyl-CoA + L-Glutamate <=> CoA + N-Acetyl-L-glutamate (R00259, EC 2.3.1.1). Catalysed by glutamate N-acetyltransferase / amino-acid N-acetyltransferase: Mmol_0512; amino-acid N-acetyltransferase: Mmol_1987.
2. N-Acetyl-L-glutamate => N-Acetyl-L-glutamate 5-phosphate. ATP + N-Acetyl-L-glutamate <=> ADP + N-Acetyl-L-glutamate 5-phosphate (R02649, EC 2.7.2.8). Catalysed by acetylglutamate kinase: Mmol_1989.
3. N-Acetyl-L-glutamate 5-phosphate => N-Acetyl-L-glutamate 5-semialdehyde. N-Acetyl-L-glutamate 5-semialdehyde + Orthophosphate + NADP+ <=> N-Acetyl-L-glutamate 5-phosphate + NADPH + H+ (R03443, EC 1.2.1.38). Catalysed by N-acetyl-gamma-glutamyl-phosphate reductase: Mmol_0193.
4. N-Acetyl-L-glutamate 5-semialdehyde => N-Acetylornithine. N-Acetylornithine + 2-Oxoglutarate <=> N-Acetyl-L-glutamate 5-semialdehyde + L-Glutamate (R02283, EC 2.6.1.11). Catalysed by acetylornithine/N-succinyldiaminopimelate aminotransferase: Mmol_1370.
5. N-Acetylornithine => L-Ornithine. N-Acetylornithine + L-Glutamate <=> L-Ornithine + N-Acetyl-L-glutamate (R02282, EC 2.3.1.35). Catalysed by glutamate N-acetyltransferase / amino-acid N-acetyltransferase: Mmol_0512.

Reaction sequence 4:
1. 3-Methyl-2-oxobutanoic acid + Acetyl-CoA => alpha-Isopropylmalate. alpha-Isopropylmalate + CoA <=> Acetyl-CoA + 3-Methyl-2-oxobutanoic acid + H2O (R01213, EC 2.3.3.13). Catalysed by 2-isopropylmalate synthase: Mmol_1932.
2. alpha-Isopropylmalate => (2R,3S)-3-Isopropylmalate. alpha-Isopropylmalate <=> 2-Isopropylmaleate + H2O (R03968, EC 4.2.1.33). Catalysed by 3-isopropylmalate/(R)-2-methylmalate dehydratase large subunit: Mmol_0971; 3-isopropylmalate/(R)-2-methylmalate dehydratase small subunit: Mmol_0973. Then: (2R,3S)-3-Isopropylmalate <=> 2-Isopropylmaleate + H2O (R04001, EC 4.2.1.33). Catalysed by 3-isopropylmalate/(R)-2-methylmalate dehydratase large subunit: Mmol_0971; 3-isopropylmalate/(R)-2-methylmalate dehydratase small subunit: Mmol_0973.
3. (2R,3S)-3-Isopropylmalate => 4-Methyl-2-oxopentanoate. (2R,3S)-3-Isopropylmalate + NAD+ <=> (2S)-2-Isopropyl-3-oxosuccinate + NADH + H+ (R04426, EC 1.1.1.85). Catalysed by 3-isopropylmalate dehydrogenase: Mmol_0974. Then: 4-Methyl-2-oxopentanoate + CO2 <=> (2S)-2-Isopropyl-3-oxosuccinate (R01652). Non-enzymatic.

Reaction sequence 5 (genes listed for only part of it):
1. Pyruvate => (R)-2-Methylmalate. Reaction R07399. No gene is listed for this step.
2. (R)-2-Methylmalate => 2-Methylmaleate. (R)-2-Methylmalate <=> 2-Methylmaleate + H2O (R03896, EC 4.2.1.35). Catalysed by 3-isopropylmalate/(R)-2-methylmalate dehydratase large subunit: Mmol_0971; 3-isopropylmalate/(R)-2-methylmalate dehydratase small subunit: Mmol_0973.
3. 2-Methylmaleate => D-erythro-3-Methylmalate. 2-Methylmaleate + H2O <=> D-erythro-3-Methylmalate (R03898, EC 4.2.1.35). Catalysed by 3-isopropylmalate/(R)-2-methylmalate dehydratase large subunit: Mmol_0971; 3-isopropylmalate/(R)-2-methylmalate dehydratase small subunit: Mmol_0973.
4. D-erythro-3-Methylmalate => 2-Oxobutanoate. 2-Oxobutanoate + CO2 + NADH + H+ <=> D-erythro-3-Methylmalate + NAD+ (R00994, EC 1.1.1.85). Catalysed by 3-isopropylmalate dehydrogenase: Mmol_0974.

Further reactions:
* L-Aspartate => 4-Phospho-L-aspartate. ATP + L-Aspartate <=> ADP + 4-Phospho-L-aspartate (R00480, EC 2.7.2.4). Catalysed by aspartate kinase: Mmol_1906.
* 4-Phospho-L-aspartate => L-Aspartate 4-semialdehyde. L-Aspartate 4-semialdehyde + Orthophosphate + NADP+ <=> 4-Phospho-L-aspartate + NADPH + H+ (R02291, EC 1.2.1.11). Catalysed by aspartate-semialdehyde dehydrogenase: Mmol_0975.
* 2-Oxoglutarate <=> L-Glutamate. L-Alanine + 2-Oxoglutarate <=> Pyruvate + L-Glutamate (R00258, EC 2.6.1.2). Catalysed by alanine-synthesizing transaminase: Mmol_1534.
* Links 2-Oxoglutarate + L-Phenylalanine and L-Glutamate + Phenylpyruvate. L-Phenylalanine + 2-Oxoglutarate <=> Phenylpyruvate + L-Glutamate (R00694, EC 2.6.1.1). Catalysed by aspartate aminotransferase: Mmol_1188.
* Links 2-Oxoglutarate + L-Tyrosine and L-Glutamate + 3-(4-Hydroxyphenyl)pyruvate. L-Tyrosine + 2-Oxoglutarate <=> 3-(4-Hydroxyphenyl)pyruvate + L-Glutamate (R00734, EC 2.6.1.1). Catalysed by aspartate aminotransferase: Mmol_1188.
* 2-Oxoglutarate => Succinyl-CoA. 2-Oxoglutarate + CoA + NAD+ <=> Succinyl-CoA + CO2 + NADH + H+ (R08549, EC 1.2.1.105). Catalysed by dihydrolipoyl dehydrogenase: Mmol_0656.
* 2-Oxoadipate => Glutaryl-CoA. 2-Oxoadipate + CoA + NAD+ <=> Glutaryl-CoA + CO2 + NADH + H+ (R01933, EC 1.2.1.-). Catalysed by dihydrolipoyl dehydrogenase: Mmol_0656.
* Pyruvate => Acetyl-CoA. Pyruvate + CoA + NAD+ <=> Acetyl-CoA + CO2 + NADH + H+ (R00209, EC 1.2.1.104). Catalysed by pyruvate dehydrogenase E1 component: Mmol_0653; dihydrolipoyl dehydrogenase: Mmol_0656; pyruvate dehydrogenase E2 component (dihydrolipoyllysine-residue acetyltransferase): Mmol_0654.
* 3-Methyl-2-oxobutanoic acid => 2-Methylpropanoyl-CoA. 3-Methyl-2-oxobutanoic acid + CoA + NAD+ <=> 2-Methylpropanoyl-CoA + CO2 + NADH + H+ (R01210, EC 1.2.1.25). Catalysed by dihydrolipoyl dehydrogenase: Mmol_0656.
* 2-Oxobutanoate <=> (S)-2-Aminobutanoate. (S)-2-Aminobutanoate + 2-Oxoglutarate <=> 2-Oxobutanoate + L-Glutamate (R10991, EC 2.6.1.42). Catalysed by branched-chain amino acid aminotransferase: Mmol_1879.
* (S)-3-Methyl-2-oxopentanoic acid => (S)-2-Methylbutanoyl-CoA. (S)-3-Methyl-2-oxopentanoic acid + CoA + NAD+ <=> (S)-2-Methylbutanoyl-CoA + CO2 + NADH + H+ (R03171, EC 1.2.1.25). Catalysed by dihydrolipoyl dehydrogenase: Mmol_0656.
* Oxaloacetate <=> L-Aspartate. L-Aspartate + 2-Oxoglutarate <=> Oxaloacetate + L-Glutamate (R00355, EC 2.6.1.1). Catalysed by aspartate aminotransferase: Mmol_1188.
* alpha-Isopropylmalate => (2R,3S)-3-Isopropylmalate. (2R,3S)-3-Isopropylmalate <=> alpha-Isopropylmalate (R10170, EC 4.2.1.33). Catalysed by 3-isopropylmalate/(R)-2-methylmalate dehydratase large subunit: Mmol_0971; 3-isopropylmalate/(R)-2-methylmalate dehydratase small subunit: Mmol_0973.
* (2R,3S)-3-Isopropylmalate => 4-Methyl-2-oxopentanoate. (2R,3S)-3-Isopropylmalate + NAD+ <=> 4-Methyl-2-oxopentanoate + CO2 + NADH + H+ (R10052, EC 1.1.1.85). Catalysed by 3-isopropylmalate dehydrogenase: Mmol_0974.
* 4-Methyl-2-oxopentanoate <=> L-Leucine. L-Leucine + 2-Oxoglutarate <=> 4-Methyl-2-oxopentanoate + L-Glutamate (R01090, EC 2.6.1.42). Catalysed by branched-chain amino acid aminotransferase: Mmol_1879.
* 4-Methyl-2-oxopentanoate => 3-Methylbutanoyl-CoA. 4-Methyl-2-oxopentanoate + CoA + NAD+ <=> 3-Methylbutanoyl-CoA + CO2 + NADH + H+ (R01651, EC 1.2.1.25). Catalysed by dihydrolipoyl dehydrogenase: Mmol_0656.
* 2-(2'-Methylthio)ethylmalic acid <=> 3-(2'-Methylthio)ethylmalic acid (R08620, EC 4.2.1.170). Catalysed by 3-isopropylmalate/(R)-2-methylmalate dehydratase large subunit: Mmol_0971.
* Links 2-Oxo-5-methylthiopentanoic acid and Homomethionine. 2-Oxo-5-methylthiopentanoic acid + L-Amino acid <=> Homomethionine + 2-Oxo acid (R08622, EC 2.6.1.-). Catalysed by branched-chain amino acid aminotransferase: Mmol_1879.
* 2-(3'-Methylthio)propylmalic acid <=> 3-(3'-Methylthio)propylmalic acid (R08624, EC 4.2.1.170). Catalysed by 3-isopropylmalate/(R)-2-methylmalate dehydratase large subunit: Mmol_0971.
* Links 2-Oxo-6-methylthiohexanoic acid and Dihomomethionine. 2-Oxo-6-methylthiohexanoic acid + L-Amino acid <=> Dihomomethionine + 2-Oxo acid (R08626, EC 2.6.1.-). Catalysed by branched-chain amino acid aminotransferase: Mmol_1879.
* 2-(4'-Methylthio)butylmalic acid <=> 3-(4'-Methylthio)butylmalic acid (R08628, EC 4.2.1.170). Catalysed by 3-isopropylmalate/(R)-2-methylmalate dehydratase large subunit: Mmol_0971.
* 2-(5'-Methylthio)pentylmalic acid <=> 3-(5'-Methylthio)pentylmalic acid (R08634, EC 4.2.1.170). Catalysed by 3-isopropylmalate/(R)-2-methylmalate dehydratase large subunit: Mmol_0971.
* 2-(6'-Methylthio)hexylmalic acid <=> 3-(6'-Methylthio)hexylmalic acid (R08641, EC 4.2.1.170). Catalysed by 3-isopropylmalate/(R)-2-methylmalate dehydratase large subunit: Mmol_0971.
* 2-(7'-Methylthio)heptylmalic acid <=> 3-(7'-Methylthio)heptylmalic acid (R08645, EC 4.2.1.170). Catalysed by 3-isopropylmalate/(R)-2-methylmalate dehydratase large subunit: Mmol_0971.

This pathway is 2-Oxocarboxylic acid metabolism - Methylotenera mobilis.
KEGG pathway mmb01210
Class: Pathway map

2-Oxocarboxylic acids, also called 2-oxo acids and alpha-keto acids, are the most elementary set of metabolites that includes pyruvate (2-oxopropanoate), 2-oxobutanoate, oxaloacetate (2-oxosuccinate) and 2-oxoglutarate. This diagram illustrates the architecture of chain extension and modification reaction modules for 2-oxocarboxylic acids. The chain extension module RM001 is a tricarboxylic pathway where acetyl-CoA derived carbon is used to extend the chain length by one. The chain modification modules RM002 (including RM032) and RM033, together with a reductive amination step (RC00006 or RC00036), generate basic and branched-chain amino acids, respectively. The modification module RM030 is used in the biosynthesis of glucosinolates, a class of plant secondary metabolites, for conversion to oxime followed by addition of thio-glucose moiety. Furthermore, the chain extension from 2-oxoadipate to 2-oxosuberate is followed by coenzyme B biosynthesis in methonogenic archaea.

Modules complete in this genome:
* Valine/isoleucine biosynthesis, pyruvate => valine / 2-oxobutanoate => isoleucine (M00019)
* Ornithine biosynthesis, glutamate => ornithine (M00028)
* Citrate cycle, first carbon oxidation, oxaloacetate => 2-oxoglutarate (M00010)
* Leucine biosynthesis, 2-oxoisovalerate => 2-oxoisocaproate (M00432)
* Pyruvate oxidation, pyruvate => acetyl-CoA (M00307)

Related pathways:
* Citrate cycle (TCA cycle); Arginine biosynthesis; Alanine, aspartate and glutamate metabolism; Glycine, serine and threonine metabolism; Cysteine and methionine metabolism; Valine, leucine and isoleucine biosynthesis; Lysine biosynthesis; Pyruvate metabolism; Propanoate metabolism; Methane metabolism
